One subsystem of Lactobacillus paracasei subsp. paracasei CNCM I-4648 (Tjmoutinho/Lactobacillus), a genome-scale metabolic model of Lacticaseibacillus paracasei subsp. paracasei: 3 reactions and 2 genes.
The model file names no subsystems; reactions are grouped by the subsystem or pathway that their identifiers have in BiGG, VMH, KEGG or MetaCyc, so a group may be only a fragment of its pathway.

1. 4-hydroxy-5-phenyltetrahydro-1,3-oxazin-2-one:NAD+ oxidoreductase, EC 1.1.1.1
   NAD + 4-Hydroxy-5-phenyltetrahydro-1,3-oxazin-2-one <=> NADH + H+ + 5-Phenyl-1,3-oxazinane-2,4-dione  (cytosol)
   Genes: 1256215_._3_._peg_._1123 or 1256215_._3_._peg_._1203

2. alcophosphamide:NAD+ oxidoreductase, EC 1.1.1.1
   NADH + H+ + Aldophosphamide <=> NAD + Alcophosphamide  (cytosol)
   Genes: 1256215_._3_._peg_._1123 or 1256215_._3_._peg_._1203

3. 2-phenyl-1,3-propanediol monocarbamate:NAD+ oxidoreductase, EC 1.1.1.1
   NAD + 2-Phenyl-1,3-propanediol monocarbamate <=> NADH + H+ + 3-Carbamoyl-2-phenylpropionaldehyde  (cytosol)
   Genes: 1256215_._3_._peg_._1123 or 1256215_._3_._peg_._1203

Subsystem: Drug metabolism - cytochrome P450